Pathway: Cationic antimicrobial peptide (CAMP) resistance - Acinetobacter sp. 2019-01-05
KEGG pathway aczq01503
Organism: Acinetobacter sp. 2019-01-05 (Prokaryotes > Bacteria > other Gammaproteobacteria > Acinetobacter)
Projected from a reference pathway through KEGG orthologs, so not all of it need apply to this organism.
Only part of this genome's gene assignments is listed here.
Class: Human Diseases > Drug resistance: antimicrobial

Cationic antimicrobial peptides (CAMPs) play an important role in host defense against microbial infection and are key components of the innate immune response. These are found among all classes of life ranging from prokaryotes to humans. In addition to the natural peptides, thousands of synthetic variants have been produced. CAMPs weaken the integrity of the bacterial inner and outer membranes and subsequently kill bacterial cells. On the other hand, bacteria have developed a number of mechanisms against CAMPs. These resistance mechanisms include decreased affinity to CAMPs by substitution of anionic cell surface constituents with cationic molecules; biosynthesis and crosslinking of cell envelope components; external trapping mechanisms that bind or neutralize the CAMPs by direct secretion of proteins, or the release of CAMPs binding molecules from the host cell surface; membrane efflux pumps; and production of peptidases.

Interactions and regulation (reference wiring, genes placed by orthology)
Key: -> activation, -| inhibition, => induced expression, =| repressed expression, --- binding, -+- dissociation, ..> indirect effect, -/- lost interaction, ... state change.
lpxA -> KDO2-lipid A

Genes
lpxA (SC192_10920): UDP-N-acetylglucosamine acyltransferase [K00677; EC 2.3.1.129]
SC192_03630: phosphoethanolamine--lipid A transferase [K03760; EC 2.7.8.43]
SC192_04105: multidrug efflux RND transporter permease subunit [K18138]
